One subsystem of P3_C4 (Mvgnu/glyclact), a genome-scale metabolic model of an organism or community that the file does not name: 67 reactions and 36 genes.
The model file names no subsystems; reactions are grouped by the subsystem or pathway that their identifiers have in BiGG, VMH, KEGG or MetaCyc, so a group may be only a fragment of its pathway.

1. Arsenate reductase, EC 1.20.4.1
   Arsenate + 2 Reduced glutathione + 2 H+ → Arsenite + Oxidized glutathione + H2O  (cytosol)
   Genes: ACBEEBDG_02764
   MetaNetX MNXR96113

2. Calcium (Ca+2) transport out via proton antiport (periplasm)
   Calcium [cytosol] + H+ [periplasm] → Calcium [periplasm] + H+ [cytosol]
   MetaNetX MNXR96437

3. Cadmium (+2) transport in via permease (no H+)
   Cadmium [periplasm] → Cadmium [cytosol]
   Rhea 28707, 28708; MetaNetX MNXR96499

4. Chloride transport out via proton antiport (2:1) (periplasm)
   2 Chloride [cytosol] + H+ [periplasm] → 2 Chloride [periplasm] + H+ [cytosol]
   Rhea 29567, 29568; MetaNetX MNXR96796

5. Cuprous Oxidase (Cu+1), EC 1.16.3
   4 Cu+ + 4 H+ + O2 → 4 Copper + 2 H2O  (periplasm)
   Rhea 30083, 30084; MetaNetX MNXR96948

6. Cobalt II transport via ABC system periplasm I
   ATP [cytosol] + Co2+ [periplasm] + H2O [cytosol] → ADP [cytosol] + Co2+ [cytosol] + H+ [cytosol] + Phosphate [cytosol]
   Genes: ACBEEBDG_06247
   Rhea 32779, 32780; MetaNetX MNXR96862

7. Enterobactin hydrolase
   Enterochelin [periplasm] + H2O [cytosol] → 2-3-dihydroxybenzoylserine trimer [periplasm]
   Genes: ACBEEBDG_00847
   MetaNetX MNXR97939

8. FMNH2-dependent monooxygenase, EC 1.14.14.5
   Reduced FMN + Isethionic acid + O2 → FMN C17H19N4O9P + Glycolaldehyde + H2O + H+ + Sulfite  (cytosol)
   Genes: ACBEEBDG_05890
   Rhea 29715, 29716; MetaNetX MNXR99485

9. FMNH2-dependent monooxygenase (ethanesulfonate)
   Ethanesulfonate + Reduced FMN + O2 → Acetaldehyde + FMN C17H19N4O9P + H2O + H+ + Sulfite  (cytosol)
   Rhea 29727, 29728; MetaNetX MNXR99489

10. FMNH2-dependent monooxygenase (butanesulfonate), EC 1.14.14.5
   Butanesulfonate + Reduced FMN + O2 → Butanal + FMN C17H19N4O9P + H2O + H+ + Sulfite  (cytosol)
   MetaNetX MNXR99491

11. FMNH2-dependent monooxygenase (sulfoacetate)
   Reduced FMN + O2 + Sulfoacetate → FMN C17H19N4O9P + Glyoxylate + H2O + H+ + Sulfite  (cytosol)
   Rhea 29311, 29312; MetaNetX MNXR99495

12. Iron (II) transport via ABC system (periplasm)
   ATP [cytosol] + Fe2+ [periplasm] + H2O [cytosol] → ADP [cytosol] + Fe2+ [cytosol] + H+ [cytosol] + Phosphate [cytosol]
   Genes: ACBEEBDG_01481 or ACBEEBDG_03160 or ACBEEBDG_07432
   MetaNetX MNXR99504

13. Ferroxidase, EC 1.16.3.1
   4 Fe2+ + 4 H+ + O2 → 4 Iron (Fe3+) + 2 H2O  (cytosol)
   Genes: ACBEEBDG_02707
   Rhea 11148, 11149; KEGG R00078; MetaNetX MNXR99561

14. Ferric-dicitrate reductase via nadph
   2 Fe(III)dicitrate + NADPH → 4 Citrate + 2 Fe2+ + H+ + NADP+  (cytosol)

15. Iron transport from ferric-dicitrate via ABC system (periplasm)
   ATP [cytosol] + Fe(III)dicitrate [periplasm] + H2O [cytosol] → ADP [cytosol] + 2 Citrate [cytosol] + Iron (Fe3+) [cytosol] + H+ [cytosol] + Phosphate [cytosol]
   Genes: ACBEEBDG_02437 or ACBEEBDG_02667
   MetaNetX MNXR99508

16. Fe-enterobactin transport via ABC system (periplasm), EC 3.6.3.34
   ATP [cytosol] + Fe-enterobactin [periplasm] + H2O [cytosol] → ADP [cytosol] + Fe-enterobactin [cytosol] + H+ [cytosol] + Phosphate [cytosol]
   Genes: ACBEEBDG_03070
   MetaNetX MNXR99546

17. Enterochelin Esterase (Fe containing)
   Fe-enterobactin + 3 H2O → 3 2,3-dihydroxybenzoylserine + Iron (Fe3+) + 2 H+  (cytosol)
   Genes: ACBEEBDG_03643
   Rhea 30111, 30112; MetaNetX MNXR97935

18. Enterochelin Esterase (Fe containing)
   Fe-enterobactin + H2O + H+ → 2-3-dihydroxybenzoylserine trimer-Fe-III  (cytosol)
   Genes: ACBEEBDG_03643

19. Fe3dhbzs3 Fe III reduction and offloading
   FADH2 + 2 2-3-dihydroxybenzoylserine trimer-Fe-III → 2 2-3-dihydroxybenzoylserine trimer + FAD + 2 Fe2+ + 4 H+  (cytosol)
   Genes: ACBEEBDG_03643 or ACBEEBDG_05295
   MetaNetX MNXR99539

20. 23DHBS polymer hydrolase
   2-3-dihydroxybenzoylserine trimer + H2O → 2-3-dihydroxybenzoylserine dimer + 2,3-dihydroxybenzoylserine + H+  (cytosol)
   Genes: ACBEEBDG_03643 or ACBEEBDG_05295
   MetaNetX MNXR97376

21. 23DHBS polymer hydrolase
   2-3-dihydroxybenzoylserine dimer + H2O → 2 2,3-dihydroxybenzoylserine + H+  (cytosol)
   Genes: ACBEEBDG_03643 or ACBEEBDG_05295
   MetaNetX MNXR97375

22. Fe3dhbzs3 Fe III reduction and offloading
   2 2-3-dihydroxybenzoylserine trimer-Fe-III + Reduced FMN → 2 2-3-dihydroxybenzoylserine trimer + 2 Fe2+ + FMN C17H19N4O9P + 4 H+  (cytosol)
   Genes: ACBEEBDG_03643 or ACBEEBDG_05295
   MetaNetX MNXR99540

23. Fe3dhbzs3 Fe III reduction and offloading
   2 2-3-dihydroxybenzoylserine trimer-Fe-III + Reduced riboflavin → 2 2-3-dihydroxybenzoylserine trimer + 2 Fe2+ + 4 H+ + Riboflavin C17H20N4O6  (cytosol)
   Genes: ACBEEBDG_03643 or ACBEEBDG_05295
   MetaNetX MNXR99541

24. Fe-enterobactin reduction (Fe(III)-unloading)
   FADH2 + 2 Fe-enterobactin → 2 Enterochelin + FAD + 2 Fe2+ + 2 H+  (cytosol)
   Genes: ACBEEBDG_03643
   MetaNetX MNXR99543

25. Enterochelin Esterase, EC 3.1.1
   Enterochelin + 3 H2O → 3 2,3-dihydroxybenzoylserine + 2 H+  (cytosol)
   Genes: ACBEEBDG_03643
   Rhea 28018, 28019; MetaNetX MNXR97934

26. Enterobactin hydrolase
   Enterochelin + H2O → 2-3-dihydroxybenzoylserine trimer  (cytosol)
   Genes: ACBEEBDG_03643 or ACBEEBDG_05295
   MetaNetX MNXR97938

27. Fe-enterobactin reduction (Fe(III)-unloading)
   2 Fe-enterobactin + Reduced FMN → 2 Enterochelin + 2 Fe2+ + FMN C17H19N4O9P + 2 H+  (cytosol)
   Genes: ACBEEBDG_03643
   MetaNetX MNXR99544

28. Fe-enterobactin reduction (Fe(III)-unloading)
   2 Fe-enterobactin + Reduced riboflavin → 2 Enterochelin + 2 Fe2+ + 2 H+ + Riboflavin C17H20N4O6  (cytosol)
   Genes: ACBEEBDG_03643
   MetaNetX MNXR99545

29. Ferroxidase, EC 1.16.3.1
   4 Fe2+ + 4 H+ + O2 → 4 Iron (Fe3+) + 2 H2O  (periplasm)
   Genes: ACBEEBDG_00415
   Rhea 11148, 11149; KEGG R00078; MetaNetX MNXR99561

30. Iron (III) transport via ABC system (periplasm to cytoplasm), EC 3.6.3.30
   ATP [cytosol] + Iron (Fe3+) [periplasm] + H2O [cytosol] → ADP [cytosol] + Iron (Fe3+) [cytosol] + H+ [cytosol] + Phosphate [cytosol]
   Genes: ACBEEBDG_00558 or ACBEEBDG_05122 or (ACBEEBDG_02605 and ACBEEBDG_05122)
   Rhea 12332, 12333; MetaNetX MNXR99525

31. Manganese Mn2 transport via ABC system periplasm, EC 3.6.3.35
   ATP [cytosol] + H2O [cytosol] + Manganese [periplasm] → ADP [cytosol] + H+ [cytosol] + Manganese [cytosol] + Phosphate [cytosol]
   Genes: ACBEEBDG_00298 and ACBEEBDG_05537
   Rhea 17365, 17366; MetaNetX MNXR101680

32. Molybdate transport via ABC system (periplasm), EC 3.6.3.29
   ATP [cytosol] + H2O [cytosol] + Molybdate [periplasm] → ADP [cytosol] + H+ [cytosol] + Molybdate [cytosol] + Phosphate [cytosol]
   Genes: ACBEEBDG_02817 or ACBEEBDG_06247 or (ACBEEBDG_02817 and ACBEEBDG_04828) or (ACBEEBDG_04828 and ACBEEBDG_06247) or (ACBEEBDG_04828 and ACBEEBDG_04829 and ACBEEBDG_04830 and ACBEEBDG_04831)
   Rhea 22020, 22021; MetaNetX MNXR101689

33. Sodium transport out via proton antiport (cytoplasm to periplasm)
   H+ [periplasm] + Sodium [cytosol] → H+ [cytosol] + Sodium [periplasm]
   Genes: ACBEEBDG_02033
   Rhea 29419, 29420; MetaNetX MNXR101803

34. Ammonia reversible transport (periplasm)
   Ammonium [periplasm] ⇌ Ammonium [cytosol]
   Genes: none (spontaneous)
   Rhea 28747, 28748; MetaNetX MNXR101950

35. Nickel transport via ABC system (uptake, periplasm), EC 3.6.3.24
   ATP [cytosol] + H2O [cytosol] + Nickel [periplasm] → ADP [cytosol] + H+ [cytosol] + Nickel [cytosol] + Phosphate [cytosol]
   Genes: ACBEEBDG_01325 or ACBEEBDG_05853 or ACBEEBDG_06247
   Rhea 15557, 15558; MetaNetX MNXR101959

36. Nitric Oxide Synthase (intermediate forming)
   L-Arginine + NADPH + O2 → H2O + NADP+ + N-(omega)-Hydroxyarginine  (cytosol)
   Genes: ACBEEBDG_03971

37. N-omega-Hydroxyarginine NADPH oxygen oxidoreductase
   NADPH + 2 N-(omega)-Hydroxyarginine + O2 ⇌ 2 L-Citrulline + 3 H+ + NADP+ + 2 Nitric oxide  (cytosol)
   Genes: ACBEEBDG_03971

38. O2 transport via diffusion (periplasm)
   O2 [periplasm] ⇌ O2 [cytosol]
   Genes: none (spontaneous)
   MetaNetX MNXR102090

39. Phosphate transport via ABC system (uptake, periplasm), EC 3.6.3.27
   ATP [cytosol] + H2O [cytosol] + Phosphate [periplasm] → ADP [cytosol] + H+ [cytosol] + 2 Phosphate [cytosol]
   Genes: ACBEEBDG_01455 or ACBEEBDG_02817
   Rhea 24440, 24441; MetaNetX MNXR102870

40. Salmochelin s4 fe3 hydrolase
   H2O + Salmochelin-S4-Fe-III → Salmochelin-S2-Fe-III  (periplasm)
   Genes: ACBEEBDG_00847
   MetaNetX MNXR104252

41. Salmochelin s2 Fe III transport via ABC system periplasm
   ATP [cytosol] + H2O [cytosol] + Salmochelin-S2-Fe-III [periplasm] → ADP [cytosol] + H+ [cytosol] + Phosphate [cytosol] + Salmochelin-S2-Fe-III [cytosol]
   Genes: ACBEEBDG_03070
   MetaNetX MNXR104247

42. Salmochelin s2 Fe III reduction and offloading
   FADH2 + 2 Salmochelin-S2-Fe-III → FAD + 2 Fe2+ + 4 H+ + 2 Salmochelin-S2  (cytosol)
   Genes: ACBEEBDG_05295
   MetaNetX MNXR104244

43. Salmochelin s2 hydrolase
   H2O + Salmochelin-S2 → Salmochelin-S1 + Salmochelin-SX  (cytosol)
   Genes: ACBEEBDG_05295
   MetaNetX MNXR104250

44. Salmochelin s1 hydrolase
   H2O + Salmochelin-S1 → 2,3-dihydroxybenzoylserine + Salmochelin-SX + H+  (cytosol)
   Genes: ACBEEBDG_05295
   MetaNetX MNXR104243

45. Salmochelin s2 Fe III reduction and offloading
   Reduced FMN + 2 Salmochelin-S2-Fe-III → 2 Fe2+ + FMN C17H19N4O9P + 4 H+ + 2 Salmochelin-S2  (cytosol)
   Genes: ACBEEBDG_05295
   MetaNetX MNXR104245

46. Salmochelin s2 Fe III reduction and offloading
   Reduced riboflavin + 2 Salmochelin-S2-Fe-III → 2 Fe2+ + 4 H+ + Riboflavin C17H20N4O6 + 2 Salmochelin-S2  (cytosol)
   Genes: ACBEEBDG_05295
   MetaNetX MNXR104246

47. Salmochelin S4 Fe III transport via ABC system periplasm
   ATP [cytosol] + H2O [cytosol] + Salmochelin-S4-Fe-III [periplasm] → ADP [cytosol] + H+ [cytosol] + Phosphate [cytosol] + Salmochelin-S4-Fe-III [cytosol]
   Genes: ACBEEBDG_03070
   MetaNetX MNXR104256

48. Salmochelin S4 Fe III reduction Fe III unloading
   FADH2 + 2 Salmochelin-S4-Fe-III → FAD + 2 Fe2+ + 4 H+ + 2 Salmochelin-S4  (cytosol)
   Genes: ACBEEBDG_05295
   MetaNetX MNXR104253

49. Salmochelin S4 Fe III reduction Fe III unloading
   Reduced FMN + 2 Salmochelin-S4-Fe-III → 2 Fe2+ + FMN C17H19N4O9P + 4 H+ + 2 Salmochelin-S4  (cytosol)
   Genes: ACBEEBDG_05295
   MetaNetX MNXR104254

50. Salmochelin S4 Fe III reduction Fe III unloading
   Reduced riboflavin + 2 Salmochelin-S4-Fe-III → 2 Fe2+ + 4 H+ + Riboflavin C17H20N4O6 + 2 Salmochelin-S4  (cytosol)
   Genes: ACBEEBDG_05295
   MetaNetX MNXR104255

51. Salmochelin s4 hydrolase
   H2O + Salmochelin-S4 → Salmochelin-S2  (periplasm)
   Genes: ACBEEBDG_00847
   MetaNetX MNXR104259

52. Selenatenate transport via ABC system (periplasm)
   ATP [cytosol] + H2O [cytosol] + Selenate [periplasm] → ADP [cytosol] + H+ [cytosol] + Phosphate [cytosol] + Selenate [cytosol]
   Genes: ACBEEBDG_02817 or (ACBEEBDG_02817 and ACBEEBDG_04828) or (ACBEEBDG_00560 and ACBEEBDG_04828 and ACBEEBDG_04829) or (ACBEEBDG_00560 and ACBEEBDG_04828 and ACBEEBDG_04829 and ACBEEBDG_04830)

53. Selenate transport via proton symport (periplasm)
   2 H+ [periplasm] + Selenate [periplasm] → 2 H+ [cytosol] + Selenate [cytosol]
   Genes: ACBEEBDG_02817
   MetaNetX MNXR104328

54. Selenite ABC transporter (periplasm)
   ATP [cytosol] + H2O [cytosol] + Selenite [periplasm] → ADP [cytosol] + H+ [cytosol] + Phosphate [cytosol] + Selenite [cytosol]
   Genes: ACBEEBDG_02817 or (ACBEEBDG_02817 and ACBEEBDG_04828)

55. Selenite transport via proton symport (periplasm)
   H+ [periplasm] + Selenite [periplasm] → H+ [cytosol] + Selenite [cytosol]
   Genes: ACBEEBDG_02817
   MetaNetX MNXR104445

56. Sulfate transport via ABC system (periplasm), EC 3.6.3.25
   ATP [cytosol] + H2O [cytosol] + Sulfate [periplasm] → ADP [cytosol] + H+ [cytosol] + Phosphate [cytosol] + Sulfate [cytosol]
   Genes: ACBEEBDG_02817 or ACBEEBDG_05122 or ACBEEBDG_06247 or (ACBEEBDG_02817 and ACBEEBDG_04828) or (ACBEEBDG_04828 and ACBEEBDG_06247) or (ACBEEBDG_00560 and ACBEEBDG_04829 and ACBEEBDG_04830) or (ACBEEBDG_00560 and ACBEEBDG_04828 and ACBEEBDG_04829 and ACBEEBDG_04830) or (ACBEEBDG_04828 and ACBEEBDG_04829 and ACBEEBDG_04830 and ACBEEBDG_04831)
   Rhea 10192, 10193; MetaNetX MNXR104655

57. Thiosulfate transport via ABC system (periplasm), EC 3.6.3.25
   ATP [cytosol] + H2O [cytosol] + Thiosulfate [periplasm] → ADP [cytosol] + H+ [cytosol] + Phosphate [cytosol] + Thiosulfate [cytosol]
   Genes: ACBEEBDG_02817 or ACBEEBDG_06247 or (ACBEEBDG_02817 and ACBEEBDG_04828) or (ACBEEBDG_04828 and ACBEEBDG_06247) or (ACBEEBDG_00560 and ACBEEBDG_04829 and ACBEEBDG_04830) or (ACBEEBDG_00560 and ACBEEBDG_04828 and ACBEEBDG_04829 and ACBEEBDG_04830) or (ACBEEBDG_04828 and ACBEEBDG_04829 and ACBEEBDG_04830 and ACBEEBDG_04831)
   Rhea 29871, 29872; MetaNetX MNXR104964

58. Zinc (Zn+2) transport via ABC system (periplasm), EC 3.6.3.5
   ATP [cytosol] + H2O [cytosol] + Zinc [periplasm] → ADP [cytosol] + H+ [cytosol] + Phosphate [cytosol] + Zinc [cytosol]
   Genes: ACBEEBDG_02123 or (ACBEEBDG_00298 and ACBEEBDG_05537)
   Rhea 29795, 29796; MetaNetX MNXR105281

59. Potassium ABC transporter (periplasm), EC 3.6.3.10, 3.6.3.12
   ATP [cytosol] + H2O [cytosol] + Potassium [periplasm] → ADP [cytosol] + H+ [cytosol] + Potassium [cytosol] + Phosphate [cytosol]
   Genes: ACBEEBDG_05675
   Rhea 16777, 16778; MetaNetX MNXR100657

60. Potassium transport out via proton antiport (periplasm)
   H+ [periplasm] + Potassium [cytosol] → H+ [cytosol] + Potassium [periplasm]
   Genes: ACBEEBDG_02033
   Rhea 29467, 29468; MetaNetX MNXR100939

61. Potassium transport in via proton symport (periplasm)
   H+ [periplasm] + Potassium [periplasm] → H+ [cytosol] + Potassium [cytosol]
   Genes: ACBEEBDG_02710 or ACBEEBDG_04023
   Rhea 28490, 28491; MetaNetX MNXR100951

62. Magnesium (Mg+2) transport in/out via proton antiport (periplasm)
   2 H+ [periplasm] + Magnesium [cytosol] → 2 H+ [cytosol] + Magnesium [periplasm]
   MetaNetX MNXR101508

63. Magnesium (Mg+2) ABC transporter (ubtake, periplasm), EC 3.6.3.2
   ATP [cytosol] + H2O [cytosol] + Magnesium [periplasm] → ADP [cytosol] + H+ [cytosol] + Magnesium [cytosol] + Phosphate [cytosol]
   Genes: ACBEEBDG_01325 or (ACBEEBDG_01326 and ACBEEBDG_04418)
   Rhea 10260, 10261; MetaNetX MNXR101505

Boundary reactions, periplasm, leaves the system: 2-3-dihydroxybenzoylserine trimer; Salmochelin-S2.

Boundary reactions, extracellular space, both ways: Selenite; Selenate.

Genes: ACBEEBDG_02764, ACBEEBDG_06247, ACBEEBDG_03643, ACBEEBDG_05295, ACBEEBDG_00847, ACBEEBDG_05890, ACBEEBDG_01481, ACBEEBDG_03160, ACBEEBDG_07432, ACBEEBDG_02437, ACBEEBDG_02667, ACBEEBDG_00558, ACBEEBDG_05122, ACBEEBDG_02605, ACBEEBDG_03070, ACBEEBDG_02707, ACBEEBDG_00415, ACBEEBDG_05675, ACBEEBDG_02710, ACBEEBDG_04023, ACBEEBDG_02033, ACBEEBDG_01325, ACBEEBDG_01326, ACBEEBDG_04418, ACBEEBDG_00298, ACBEEBDG_05537, ACBEEBDG_02817, ACBEEBDG_04828, ACBEEBDG_04829, ACBEEBDG_04830, ACBEEBDG_04831, ACBEEBDG_05853, ACBEEBDG_03971, ACBEEBDG_01455, ACBEEBDG_00560, ACBEEBDG_02123

Subsystem: Inorganic Ion Transport and Metabolism